Carbon fixation pathways in prokaryotes in Aeromonas hydrophila subsp. hydrophila (strain ATCC 7966 / NCIB 9240)
Subsystem of Path2Models BMID000000141012, a genome-scale metabolic model of Aeromonas hydrophila subsp. hydrophila (strain ATCC 7966 / NCIB 9240). It holds 28 reactions and 58 genes.
The model assigns no subsystems; reactions are grouped by the KEGG pathway of their KEGG reaction, so a group may be only a fragment of its pathway. Arrows are two-way because the pipeline did not curate directions.

1. Succinate:CoA ligase (ADP-forming), EC 6.2.1.4, 6.2.1.5
   ADP + phosphate + succinyl-CoA(5-) <-> CoA + succinate(2-) + ATP  (intracellular)
   Genes: sucC or sucD
   KEGG R00405

2. Succinate:(acceptor) oxidoreductase, EC 1.3.5.1, 1.3.99.1
   H(+) + succinate(2-) + FAD <-> H(+) + FADH2 + fumarate(2-)  (intracellular)
   Genes: sdhC or sdhD or sdhA or AHA_RS09720 or frdA or AHA_RS16240 or AHA_RS16245 or frdD
   KEGG R00408

3. (S)-malate hydro-lyase (fumarate-forming), EC 4.2.1.2
   H2O + fumarate(2-) <-> (S)-malate  (intracellular)
   Genes: AHA_RS12295 or fumC
   KEGG R01082

4. (S)-malate:NAD+ oxidoreductase, EC 1.1.1.299, 1.1.1.37, 1.1.1.38
   H(+) + NADH(2-) + oxaloacetate <-> NAD(+) + (S)-malate  (intracellular)
   Genes: mdh
   KEGG R00342

5. succinyl-CoA:malate CoA-transferase, EC 2.8.3.-
   succinyl-CoA(5-) + (S)-malate <-> (S)-malyl-CoA + succinate(2-)  (intracellular)
   Genes: sucC or sucD
   KEGG R00406

6. (S)-3-Hydroxybutanoyl-CoA:NAD+ oxidoreductase, EC 1.1.1.157, 1.1.1.211, 1.1.1.35
   H(+) + NADH(2-) + acetoacetyl-CoA(4-) <-> (S)-3-hydroxybutanoyl-CoA(4-) + NAD(+)  (intracellular)
   Genes: fadB or fadJ
   KEGG R01975

7. (S)-3-Hydroxybutanoyl-CoA hydro-lyase, EC 4.2.1.-, 4.2.1.116, 4.2.1.17, 4.2.1.55
   H2O + crotonoyl-CoA(4-) <-> (S)-3-hydroxybutanoyl-CoA(4-)  (intracellular)
   Genes: fadB or fadJ
   KEGG R03026

8. 5-methyltetrahydrofolate:NAD+ oxidoreductase, EC 1.5.1.20
   H(+) + NADH(2-) + (6R)-5,10-methylenetetrahydrofolate <-> 5-methyltetrahydrofolate(2-) + NAD(+)  (intracellular)
   Genes: metF
   KEGG R07168

9. isocitrate hydro-lyase (cis-aconitate-forming), EC 4.2.1.3
   H2O + cis-aconitate(3-) <-> isocitrate(3-)  (intracellular)
   Genes: acnB
   KEGG R01900

10. Isocitrate:NADP+ oxidoreductase (decarboxylating), EC 1.1.1.42
   CO(2) + 2-oxoglutarate + NADPH <-> NADP(+) + isocitrate(3-)  (intracellular)
   Genes: icd or AHA_RS05810
   KEGG R00267

11. 3-hydroxypropionate:NADP+ oxidoreductase, EC 1.1.1.-, 1.1.1.298
   H(+) + 3-oxopropanoate + NADPH <-> NADP(+) + 3-hydroxypropanoate  (intracellular)
   Genes: AHA_RS02515
   KEGG R09289

12. 3-oxopropanoate:NADP+ oxidoreductase (CoA-malonylating), EC 1.2.1.-, 1.2.1.18, 1.2.1.75
   H(+) + malonyl-CoA(5-) + NADPH <-> CoA + 3-oxopropanoate + NADP(+)  (intracellular)
   Genes: AHA_RS01215 or AHA_RS10535
   KEGG R00740

13. 5,10-methylenetetrahydrofolate:NADP+ oxidoreductase, EC 1.5.1.5
   (6R)-5,10-methylenetetrahydrofolate + NADP(+) <-> (6R)-5,10-methenyltetrahydrofolate + NADPH  (intracellular)
   Genes: folD
   KEGG R01220

14. 5,10-Methenyltetrahydrofolate 5-hydrolase (decyclizing), EC 3.5.4.9, 6.3.4.3
   H2O + (6R)-5,10-methenyltetrahydrofolate <-> H(+) + 10-formyltetrahydrofolate(2-)  (intracellular)
   Genes: folD
   KEGG R01655

15. Formate:tetrahydrofolate ligase (ADP-forming), EC 3.5.4.9, 6.3.4.3
   ATP + formate + (6S)-5,6,7,8-tetrahydrofolate <-> 10-formyltetrahydrofolate(2-) + ADP + phosphate  (intracellular)
   Genes: AHA_RS08070 or purH or purT or purN
   KEGG R00943

16. formate:NADP+ oxidoreductase, EC 1.2.1.2, 1.2.1.43
   formate + NADP(+) <-> CO(2) + NADPH  (intracellular)
   Genes: AHA_RS12600 or AHA_RS15495 or fdh3B or AHA_RS15505
   KEGG R00134

17. phosphate:oxaloacetate carboxy-lyase (adding phosphate;phosphoenolpyruvate-forming), EC 4.1.1.31
   H(+) + oxaloacetate + phosphate <-> CO(2) + H2O + phosphoenolpyruvate  (intracellular)
   Genes: ppc or pckA
   KEGG R00345

18. pyruvate:ferredoxin 2-oxidoreductase (CoA-acetylating), EC 1.2.7.-, 1.2.7.1
   H(+) + CO(2) + reduced ferredoxin + acetyl-CoA(4-) <-> CoA + oxidized ferredoxin + pyruvate  (intracellular)
   Genes: cutC or pflB or AHA_RS14435 or AHA_RS14480 or AHA_RS14485 or pdhA or lpdA or aceF or aceE or nifJ or nifJ
   KEGG R01196

19. 2-oxoglutarate:ferredoxin oxidoreductase (decarboxylating), EC 1.2.7.3
   2 H(+) + CO(2) + 2 reduced ferredoxin + succinyl-CoA(5-) <-> CoA + 2 oxidized ferredoxin + 2-oxoglutarate  (intracellular)
   Genes: sucA or odhB or lpdA
   KEGG R01197

20. ATP:pyruvate,water phosphotransferase, EC 2.7.9.2
   H2O + pyruvate + ATP <-> 2 H(+) + AMP + phosphoenolpyruvate + phosphate  (intracellular)
   Genes: ppsA or pyk or pyk or pykF
   KEGG R00199

21. citrate hydro-lyase (cis-aconitate-forming), EC 4.2.1.3, 4.2.1.4
   H2O + cis-aconitate(3-) <-> citrate  (intracellular)
   Genes: acnB
   KEGG R01325

22. acetyl-CoA:oxaloacetate C-acetyltransferase [(pro-S)-carboxymethyl-forming, ADP-phosphorylating], EC 2.3.3.8, 4.1.3.6
   CoA + citrate + ATP <-> acetyl-CoA(4-) + oxaloacetate + ADP + phosphate  (intracellular)
   Genes: AHA_RS09700
   KEGG R00352

23. Acetate:CoA ligase (AMP-forming), EC 6.2.1.1
   diphosphate(3-) + AMP + acetyl-CoA(4-) <-> CoA + acetate + ATP  (intracellular)
   Genes: acs
   KEGG R00235

24. ATP:acetate phosphotransferase, EC 2.7.2.1, 2.7.2.15
   acetyl phosphate(2-) + ADP <-> acetate + ATP  (intracellular)
   Genes: AHA_RS04485 or AHA_RS18120
   KEGG R00315

25. Acetyl-CoA:acetyl-CoA C-acetyltransferase, EC 2.3.1.16, 2.3.1.9
   CoA + acetoacetyl-CoA(4-) <-> 2 acetyl-CoA(4-)  (intracellular)
   Genes: AHA_RS10845
   KEGG R00238

26. acetyl-CoA:phosphate acetyltransferase, EC 2.3.1.8
   CoA + acetyl phosphate(2-) <-> acetyl-CoA(4-) + phosphate  (intracellular)
   Genes: pta
   KEGG R00230

27. Acetyl-CoA:carbon-dioxide ligase (ADP-forming), EC 6.4.1.2
   H(+) + malonyl-CoA(5-) + ADP + phosphate <-> acetyl-CoA(4-) + ATP + bicarbonate  (intracellular)
   Genes: accA or accD or accB or accC
   KEGG R00742

28. 3-Hydroxypropionyl-CoA hydro-lyase, EC 4.2.1.116, 4.2.1.17
   H2O + acryloyl-CoA(4-) <-> 3-hydroxypropanoyl-CoA(4-)  (intracellular)
   Genes: fadB or fadJ
   KEGG R03045